One subsystem of Lactobacillus brevis subsp gravesensis ATCC 27305 (princebaban11-AxcGod/Cognibiota_Insilico), a genome-scale metabolic model of Levilactobacillus brevis: 3 reactions and 4 genes.
The model file names no subsystems; reactions are grouped by the subsystem or pathway that their identifiers have in BiGG, VMH, KEGG or MetaCyc, so a group may be only a fragment of its pathway.

1. TRNA uracil 4-sulfurtransferase
   Adenylyl-[ThiS protein] + S-sulfanylcysteine-[IscS protein] + NADPH <=> AMP + HS-[IscS protein] + NADP+ + Thiocarboxy-[ThiS protein]  (cytosol)
   Genes: 525310.3.2043_21.peg

2. Thiazole synthase
   1-deoxy-D-xylulose 5-phosphate + Iminoglycine + Thiocarboxy-[ThiS protein] <=> 2-[(2R,5Z)-2-Carboxy-4-methylthiazol-5(2H)-ylidene]ethyl phosphate + 2 H2O + H+ + [ThiS protein]  (cytosol)
   Genes: 525310.3.1349.peg

3. Thiamine-phosphate diphosphorylase
   2-Methyl-4-amino-5-hydroxymethylpyrimidine diphosphate + 4-Methyl-5-[2-(phosphonooxy)ethyl]-1,3-thiazole-2-carboxylate + 2 H+ <=> CO2 + Diphosphate + Thiamin monophosphate  (cytosol)
   Genes: 525310.3.1353_5.peg or 525310.3.436_5.peg

Genes: 525310.3.2043_21.peg, 525310.3.1353_5.peg, 525310.3.436_5.peg, 525310.3.1349.peg

Subsystem: Cofactor biosynthesis: Thiamine (B1)